One subsystem of Methanobrevibacter_SEED_model (itsamit/Type-2-diabetes), a genome-scale metabolic model of an organism or community that the file does not name: 16 reactions.
The model file names no subsystems; reactions are grouped by the subsystem or pathway that their identifiers have in BiGG, VMH, KEGG or MetaCyc, so a group may be only a fragment of its pathway.

reaction | equation | compartment | EC | gene rule | PMID
CTP:3-deoxy-D-manno-octulosonate cytidylyltransferase | KDO + CTP -> PPi + H+ + CMP-KDO | cytosol_0 | 2.7.7.38 | unknown gene | -
CMP 3 deoxy D manno oct 2 ulosonate KDO lipid IVA 3 deoxy D manno oct 2 ulosonate transferase | CMP-KDO + KDO-lipid IV(A) -> CMP + kdo2-lipid iva + H+ | cytosol_0 | 2.4.99.13 | unknown gene | -
Endotoxin Synthesis (lauroyl transferase) | Dodecanoyl-ACP + kdo2-lipid iva -> Lauroyl-KDO2-lipid IV(A) + ACP | cytosol_0 | 2.3.1.-, 2.3.1.241 | unknown gene | -
Endotoxin Synthesis (myristoyl transferase) | Lauroyl-KDO2-lipid IV(A) + Myristoyl-ACP -> ACP + kdo2-lipid a | cytosol_0 | 2.3.1.- | unknown gene | -
CMP 3 deoxy D manno oct 2 ulosonate lipid IVA 3 deoxy D manno oct 2 ulosonate transferase | CMP-KDO + Lipid IV(A) -> KDO-lipid IV(A) + H+ + CMP | cytosol_0 | 2.4.99.12 | unknown gene | -
D glycero beta D manno heptose 7 phosphate aldose ketose isomerase | Sedoheptulose7-phosphate -> D-Glycero-D-manno-heptose7-phosphate | cytosol_0 | 5.3.1.28 | unknown gene | -
ATP D glycero beta D manno heptose 7 phosphate 1 phosphotransferase | ATP + D-Glycero-D-manno-heptose7-phosphate -> D-Glycero-D-manno-heptose1-7-bisphosphate + H+ + ADP | cytosol_0 | 2.7.1.167 | unknown gene | -
D glycero beta D manno heptose 1 7 bisphosphate 7 phosphohydrolase | D-Glycero-D-manno-heptose1-7-bisphosphate + H2O -> Phosphate + D-Glycero-D-manno-heptose1-phosphate | cytosol_0 | 3.1.3.82 | unknown gene | -
ATP D glycero beta D manno heptose 1 phosphate adenylyltransferase | D-Glycero-D-manno-heptose1-phosphate + ATP -> ADP-D-glycero-D-manno-heptose + PPi | cytosol_0 | 2.7.7.70 | unknown gene | -
ADP-D-glycero-D-manno-heptose 6-epimerase | ADP-D-glycero-D-manno-heptose -> ADP-L-glycero-D-manno-heptose | cytosol_0 | 5.1.3.20 | unknown gene | -
3 Hydroxytetradecanoly acyl carrier protein UDP N acetyl glucosamine 3 O 3 hydroxytetradecanoyltransferase | H+ + UDP-N-acetylglucosamine + HMA -> ACP + UDP-3-O-(beta-hydroxymyristoyl)-N-acetylglucosamine | cytosol_0 | 2.3.1.129 | unknown gene | -
UDP 3 O 3R 3 hydroxymyristoyl N acetylglucosamine amidohydrolase | H2O + UDP-3-O-(beta-hydroxymyristoyl)-N-acetylglucosamine -> Acetate + UDP-3-O-(beta-hydroxymyristoyl)-D-glucosamine | cytosol_0 | 3.5.1.108 | unknown gene | -
3R 3 hydroxymyristoyl acyl carrier protein UDP 3 O 3R 3 hydroxymyristoyl alpha D glucosamine N acetyltransferase | UDP-3-O-(beta-hydroxymyristoyl)-D-glucosamine + HMA -> ACP + UDP-2,3-bis(3-hydroxytetradecanoyl)glucosamine | cytosol_0 | 2.3.1.191 | unknown gene | -
UDP 2 3 bis3 hydroxytetradecanoylglucosamine 2 3 bis 3 hydroxytetradecanoyl alpha D glucosaminyl 1 phosphate 2 3 bis3 hydroxytetradecanoyl glucosaminyltransferase | Lipid X + UDP-2,3-bis(3-hydroxytetradecanoyl)glucosamine -> Lipid A disaccharide + UDP | cytosol_0 | 2.4.1.182 | unknown gene | -
ATP 2 3 2 3 tetrakis3 hydroxytetradecanoyl D glucosaminyl beta D 1 6 glucosaminyl alpha phosphate 4 O phosphotransferase | ATP + Lipid A disaccharide -> Lipid IV(A) + ADP + H+ | cytosol_0 | 2.7.1.130 | unknown gene | -
UDP 2 3 bis3R 3 hydroxymyristoyl alpha D glucosamine 2 3 bis3R 3 hydroxymyristoyl beta D glucosaminyl 1 phosphate phosphohydrolase | UDP-2,3-bis(3-hydroxytetradecanoyl)glucosamine + H2O -> 2 H+ + UMP + Lipid X | cytosol_0 | 3.6.1.54 | unknown gene | -

Subsystem: Lipopolysaccharide biosynthesis